AGORA2 Pseudomonas mendocina NBRC 14162, a genome-scale metabolic model of Pseudomonas mendocina NBRC 14162: subsystems with one or two reactions
Reactions are grouped by the subsystem they have in other AGORA2 strains.

Carbon fixation pathways in prokaryotes
1. 3-Hydroxypropionyl-CoA hydro-lyase
   3-hydroxypropanoyl-CoA(4-) <=> H2O + acryloyl-CoA(4-)  (cytoplasm)
   Genes: PME1_RS15755 or PME1_RS09075 or PME1_RS03155

Methane metabolism
1. aldehyde dehydrogenase (formaldehyde, NAD), EC 1.2.1.46
   formaldehyde + H2O + NAD+ => Formate + 2 H+ + NADH  (cytoplasm)

Aminobenzoate degradation
1. Acylamide aminohydrolase, EC 3.5.1.4
   Benzamide + H2O => benzoate + Ammonium  (cytoplasm)
   Genes: PME1_RS14715

Nucleotide sugar metabolism
1. Glucose-1-Phosphate Thymidylyltransferase, EC 2.7.7.24
   dTTP + D-Glucose 1-phosphate + H+ => dTDP-glucose(2-) + Diphosphate  (cytoplasm)
   Genes: PME1_RS18550
2. DTDPglucose 4, 6-Dehydratase, EC 4.2.1.46
   dTDP-glucose(2-) => dTDP-4-dehydro-6-deoxy-alpha-D-glucose(2-) + H2O  (cytoplasm)
   Genes: PME1_RS18545

Galactose metabolism
1. UTP-Glucose-1-Phosphate Uridylyltransferase, EC 2.7.7.9
   D-Glucose 1-phosphate + H+ + UTP <=> Diphosphate + UDPglucose  (cytoplasm)
   Genes: PME1_RS13090 or PME1_RS13055
2. UDPglucose 4-Epimerase, EC 5.1.3.2
   UDPglucose <=> UDP-D-galactose(2-)  (cytoplasm)
   Genes: PME1_RS10750 or PME1_RS01450 or PME1_RS19485

tRNA Charging
1. glutamyl-tRNA reductase, EC 1.2.1.70
   L-Glutamyl-tRNA(Glu) + H+ + NADPH => L-Glutamate 1-semialdehyde + NADP+ + tRNA (Glu)  (cytoplasm)
   Genes: PME1_RS06555
2. Glutamyl-tRNA synthetase, EC 6.1.1.17
   ATP + L-glutamate + tRNA (Glu) => AMP + L-Glutamyl-tRNA(Glu) + Diphosphate  (cytoplasm)
   Genes: PME1_RS10795

Miscellaneous
1. Carboxylic Acid Dissociation, EC 4.2.1.1
   CO2 + H2O <=> H+ + Bicarbonate  (cytoplasm)
   Genes: PME1_RS20800 or PME1_RS00325
2. Peroxidase (Multiple Substrates), EC 1.11.1.21, 1.11.1.6, 1.11.1.7
   Hydrogen peroxide + methanol => formaldehyde + 2 H2O  (cytoplasm)

Biosynthesis of siderophore group nonribosomal peptides
1. isochorismatase, EC 3.3.2.1
   H2O + Isochorismate => 2,3-Dihydro-2,3-dihydroxybenzoate + Pyruvate  (cytoplasm)
   Genes: PME1_RS14485 or PME1_RS15720 or PME1_RS10560

Oxidative phosphorylation
1. Inorganic Diphosphatase, EC 3.6.1.1
   H2O + Diphosphate => H+ + 2 phosphate  (cytoplasm)
   Genes: PME1_RS20110 or PME1_RS07305

Selenoamino acid metabolism
1. Selenophosphate Synthase, EC 2.7.9.3
   ATP + H2O + Selenide => AMP + phosphate + Selenophosphate  (cytoplasm)
   Genes: PME1_RS13615 or PME1_RS19000

Naphthalene degradation
1. Acetyl-CoA:acetoacetyl-CoA transferase, alpha subunit (EC 2.8.3.8), EC 2.8.3.-
   Naphthyl-2-methyl-succinic acid + Succinyl-CoA <=> Naphthyl-2-methyl-succinyl-CoA + Succinate  (cytoplasm)
   Genes: PME1_RS17400 and unknown gene

Drug metabolism
1. NAD(P) transhydrogenase, periplasmatic, EC 1.6.1.1
   2 H+ [periplasm] + NADH [cytoplasm] + NADP+ [cytoplasm] => 2 H+ [cytoplasm] + NAD+ [cytoplasm] + NADPH [cytoplasm]